2702.498 (emmamglass/bacterialvaginosis_interactions): Purine metabolism
Organism: Gardnerella vaginalis
61 reactions and 53 genes.
The model file names no subsystems; reactions are grouped by the subsystem or pathway that their identifiers have in BiGG, VMH, KEGG or MetaCyc, so a group may be only a fragment of its pathway.
The model names genes by KEGG entries, such as prag:EKN56_03970. These are probably homologs, not this organism's own genes.

1. Amp Phosphoribohydrolase, EC 3.2.2.4
   AMP + H2O <-> alpha-D-Ribose 5-phosphate + Adenine  (cytosol)
   Genes: prag:EKN56_03970

2. ADENPRIBOSYLTRAN-RXN, EC 2.4.2.7, 2.4.2.8
   PRPP + Adenine -> PPi + AMP + H+  (cytosol)
   Genes: gva:HMPREF0424_1133 or gva:HMPREF0424_0834 or syf:Synpcc7942_2454

3. N-Ribosyladenine Ribohydrolase, EC 3.2.2.1, 3.2.2.7
   H2O + Adenosine <-> Adenine + beta-D-Ribofuranose  (cytosol)
   Genes: gvg:HMPREF0421_21146 or gva:HMPREF0424_0577

4. Inosinase, EC 3.2.2.1, 3.2.2.2
   H2O + Inosine <-> HYXN + beta-D-Ribofuranose  (cytosol)
   Genes: gvg:HMPREF0421_21146 or gva:HMPREF0424_0577

5. Hypoxanthine Phosphoribosyltransferase, EC 2.4.2.8
   HYXN + PRPP -> PPi + H+ + IMP  (cytosol)
   Genes: gva:HMPREF0424_1133

6. ADENYLOSUCCINATE-SYNTHASE-RXN, EC 6.3.4.4
   GTP + L-Aspartate + IMP -> Adenylosuccinate + Phosphate + GDP + 2 H+  (cytosol)
   Genes: gva:HMPREF0424_0115

7. 6-N-(1,2-dicarboxyethyl)AMP AMP-lyase, EC 4.3.2.2
   Adenylosuccinate <-> AMP + Fumarate  (cytosol)
   Genes: gva:HMPREF0424_0707

8. 6-N-(1,2-Dicarboxyethyl)Amp Amp-Lyase, EC 4.3.2.2
   SAICAR <-> Fumarate + AICAR  (cytosol)
   Genes: gva:HMPREF0424_0707

9. 10-Formyltetrahydrofolate:5'-phosphoribosyl-5-amino-4-, EC 2.1.2.3
   AICAR + 10-Formyltetrahydrofolate <-> FAICAR + Tetrahydrofolate  (cytosol)
   Genes: gva:HMPREF0424_0832

10. Phosphoribosylglycinamide Formyltransferase, EC 2.1.2.2
   10-Formyltetrahydrofolate + GAR <-> H+ + Tetrahydrofolate + N-Formyl-GAR  (cytosol)
   Genes: gva:HMPREF0424_1029

11. Phosphoribosylformylglycinamidine Synthase, EC 6.3.5.3
   N-Formyl-GAR + H2O + ATP + L-Glutamine -> ADP + Phosphate + L-Glutamate + H+ + 5'-Phosphoribosylformylglycinamidine  (cytosol)
   Genes: gva:HMPREF0424_1031

12. Phosphoribosylformylglycinamidine Cyclo-Ligase, EC 6.3.3.1
   5'-Phosphoribosylformylglycinamidine + ATP <-> AIR + ADP + Phosphate + H+  (cytosol)
   Genes: gva:HMPREF0424_1033 or erm:EYR00_11420

13. 5-Amino-1-(5-Phospho-D-Ribosyl)Imidazole:Carbon-Dioxide Ligase (Adp-Forming), EC 6.3.4.18
   ATP + H2CO3 + AIR -> 5-phosphoribosyl-5-carboxyaminoimidazole + ADP + Phosphate + 2 H+  (cytosol)
   Genes: gva:HMPREF0424_1039

14. IMP 1,2-hydrolase (decyclizing), EC 2.1.2.3, 3.5.4.10
   FAICAR -> IMP + H2O  (cytosol)
   Genes: gva:HMPREF0424_0832

15. 5'-AMP nucleotidase, EC 3.1.3.5, 3.1.3.99
   H2O + IMP <-> Inosine + Phosphate  (cytosol)
   Genes: bana:BARAN1_0251

16. IMP dehydrogenase, EC 1.1.1.205
   H2O + NAD + IMP <-> NADH + H+ + XMP  (cytosol)
   Genes: gva:HMPREF0424_0814 or gvg:HMPREF0421_20943

17. Gmp Synthetase, EC 6.3.4.1, 6.3.5.2
   XMP + ATP + NH3 -> GMP + PPi + AMP + 3 H+  (cytosol)
   Genes: gva:HMPREF0424_0626

18. Guanylate Kinase, EC 2.7.4.8
   ATP + H+ + GMP <-> ADP + GDP  (cytosol)
   Genes: gva:HMPREF0424_0915

19. 5'-AMP nucleotidase, EC 3.1.3.5
   H2O + GMP <-> Guanosine + Phosphate  (cytosol)
   Genes: bana:BARAN1_0251

20. Guanosine ribohydrolase, EC 3.2.2.1
   H2O + Guanosine <-> Guanine + beta-D-Ribofuranose  (cytosol)
   Genes: gvg:HMPREF0421_21146 or gva:HMPREF0424_0577

21. Diphosphate 5-Phospho-Alpha-D-Ribosyltransferase, EC 2.4.2.22, 2.4.2.7, 2.4.2.8
   Guanine + PRPP -> PPi + H+ + GMP  (cytosol)
   Genes: gva:HMPREF0424_0364 or gva:HMPREF0424_1133 or gva:HMPREF0424_0834 or syf:Synpcc7942_2454

22. Guanine Deaminase, EC 3.5.4.3
   H2O + H+ + Guanine -> NH3 + XAN  (cytosol)
   Genes: rru:Rru_A0650

23. Xmp:Pyrophosphate Phosphoribosyltransferase, EC 2.4.2.22, 2.4.2.8
   XAN + PRPP -> PPi + H+ + XMP  (cytosol)
   Genes: gva:HMPREF0424_0364 or gva:HMPREF0424_1133

24. GMP synthase, EC 6.3.5.2
   H2O + ATP + L-Glutamine + XMP -> PPi + AMP + L-Glutamate + 3 H+ + GMP  (cytosol)
   Genes: gva:HMPREF0424_0626

25. Xanthosine 5'-Phosphate Phosphohydrolase, EC 3.1.3.5
   H2O + XMP -> Xanthosine + Phosphate  (cytosol)
   Genes: bana:BARAN1_0251

26. RXN0-363, EC 3.2.2.1, 3.2.2.8
   H2O + Xanthosine <-> D-Ribose + XAN  (cytosol)
   Genes: gvg:HMPREF0421_21146 or gva:HMPREF0424_0577

27. Adenylate Cyclase, Nucleus, EC 4.6.1.1
   ATP -> cAMP + PPi + H+  (cytosol)
   Genes: ter:Tery_3412 or arp:NIES39_A07050 or aba:Acid345_2395 or same:SAMCFNEI73_pA0217

28. Guanylate Cyclase, Nucleus, EC 4.6.1.1, 4.6.1.2
   GTP -> cGMP + PPi + H+  (cytosol)
   Genes: ter:Tery_3412 or arp:NIES39_A07050 or aba:Acid345_2395 or same:SAMCFNEI73_pA0217

29. 5-carboxyamino-1-(5-phospho-D-ribosyl)imidazole carboxymutase, EC 5.4.99.18
   5'-Phosphoribosyl-4-carboxy-5-aminoimidazole -> 5-phosphoribosyl-5-carboxyaminoimidazole + H+  (cytosol)
   Genes: gva:HMPREF0424_1038

30. Sulfate Adenylyltransferase, EC 2.7.7.4
   APS + PPi -> Sulfate + ATP  (cytosol)
   Genes: pmob:HG718_01310 or rpd:RPD_1153 or abq:ABAZ39_06030 or rpe:RPE_1761 or gak:X907_0578

31. Adenylylsulfate Kinase, EC 2.7.1.25
   ATP + APS <-> 3-phosphoadenylylsulfate + ADP + H+  (cytosol)
   Genes: pmob:HG718_01310 or rpd:RPD_1153 or abq:ABAZ39_06030 or rpe:RPE_1761 or gak:X907_0578

32. Phosphoribosylaminoimidazole-Succinocarboxamide Synthetase, EC 6.3.2.6
   ATP + L-Aspartate + 5'-Phosphoribosyl-4-carboxy-5-aminoimidazole -> SAICAR + ADP + Phosphate + 2 H+  (cytosol)
   Genes: gva:HMPREF0424_1030

33. 2'-Deoxyguanosine 5'-diphosphate:oxidized-thioredoxin, EC 1.17.4.1
   GDP + trdrd <-> dGDP + H2O + trdox  (cytosol)
   Genes: gva:HMPREF0424_0176 or jpo:G7058_09485 or gvh:HMPREF9231_0189 or kcr:Kcr_0134

34. Dgmp Phosphotransferase, EC 2.7.4.12, 2.7.4.8
   dGMP + ATP + H+ <-> ADP + dGDP  (cytosol)
   Genes: gva:HMPREF0424_0915

35. dATP:pyruvate O2-phosphotransferase, EC 2.7.1.40
   Phosphoenolpyruvate + H+ + dGDP <-> Pyruvate + dGTP  (cytosol)
   Genes: gva:HMPREF0424_0607

36. GTP:pyruvate 2-O-phosphotransferase, EC 2.7.1.40
   GDP + Phosphoenolpyruvate + H+ <-> Pyruvate + GTP  (cytosol)
   Genes: gva:HMPREF0424_0607

37. dATP:pyruvate 2-O-phosphotransferase, EC 2.7.1.40
   Phosphoenolpyruvate + H+ + dADP <-> dATP + Pyruvate  (cytosol)
   Genes: gva:HMPREF0424_0607

38. dGTP triphosphohydrolase, EC 3.1.5.1
   dGTP + H2O <-> Deoxyguanosine + Triphosphate + H+  (cytosol)
   Genes: gva:HMPREF0424_1051

39. 2'-Deoxyguanosine 5'-triphosphate diphosphohydrolase, EC 3.6.1.-, 3.6.1.19
   H2O + dGTP -> PPi + 2 H+ + dGMP  (cytosol)
   Genes: gva:HMPREF0424_0340 or cst:CLOST_0588

40. 2'-Deoxyguanosine 5'-monophosphate phosphohydrolase, EC 3.1.3.5
   H2O + dGMP -> Phosphate + Deoxyguanosine  (cytosol)
   Genes: bana:BARAN1_0251

41. 2'-Deoxyadenosine 5'-diphosphate:oxidized-thioredoxin, EC 1.17.4.1
   ADP + trdrd <-> dADP + H2O + trdox  (cytosol)
   Genes: gva:HMPREF0424_0176 or jpo:G7058_09485 or gvh:HMPREF9231_0189 or kcr:Kcr_0134

42. Atp:Damp Phosphotransferase, EC 2.7.4.11, 2.7.4.3
   ATP + H+ + dAMP <-> ADP + dADP  (cytosol)
   Genes: gva:HMPREF0424_0272

43. APS:ATP adenylyltransferase, EC 2.7.7.53
   ATP + APS -> AppppA + Sulfate + H+  (cytosol)
   Genes: noy:EXE57_16890

44. P1,P4-Bis(5'-Adenosyl)-Tetraphosphate Adenylohydrolase, EC 3.6.1.17, 3.6.1.61
   H2O + AppppA <-> ATP + AMP + H+  (cytosol)
   Genes: pas:Pars_2202

45. ADP:ATP adenylyltransferase, EC 2.7.7.53
   ATP + ADP -> Phosphate + H+ + AppppA  (cytosol)
   Genes: noy:EXE57_16890

46. Gtp Diphosphokinase, EC 2.7.6.5
   ATP + GTP <-> Guanosine 5'-triphosphate,3'-diphosphate + AMP + 2 H+  (cytosol)
   Genes: gva:HMPREF0424_0704 or gvh:HMPREF9231_0300 or gva:HMPREF0424_1091

47. Guanosine-5'-Triphosphate,3'-Diphosphate Pyrophosphatase, EC 3.6.1.11, 3.6.1.40
   H2O + Guanosine 5'-triphosphate,3'-diphosphate -> Phosphate + H+ + Guanosine 3',5'-bis(diphosphate)  (cytosol)
   Genes: gva:HMPREF0424_0667

48. Guanosine-3',5'-bis(diphosphate) 3'-pyrophosphohydrolase, EC 3.1.7.2
   Guanosine 3',5'-bis(diphosphate) + H2O -> PPi + GDP  (cytosol)
   Genes: gva:HMPREF0424_0704

49. 3.6.4.9-RXN, EC 3.6.1.15, 3.6.1.3, 3.6.1.5
   H2O + ATP -> ADP + Phosphate + H+  (cytosol)
   Genes: cki:Calkr_2296 or saf:SULAZ_1426 or opr:Ocepr_0567 or sta:STHERM_c14920

50. 1-(5'-Phosphoribosyl)-5-Amino-4-Imidazolecarboxamide:Pyrophosphate Phosphoribosyltransferase, EC 2.4.2.7
   5-Amino-4-imidazolecarboxyamide + PRPP -> AICAR + PPi + H+  (cytosol)
   Genes: gva:HMPREF0424_0834 or syf:Synpcc7942_2454

51. 2'-Deoxyinosine-5'-triphosphate pyrophosphohydrolase, EC 3.6.1.-, 3.6.1.19
   dITP + H2O -> dIMP + PPi + 2 H+  (cytosol)
   Genes: gva:HMPREF0424_0340 or cst:CLOST_0588

52. GTP diphosphohydrolase (diphosphate-forming), EC 3.6.1.19, 3.6.1.8
   H2O + GTP -> PPi + 2 H+ + GMP  (cytosol)
   Genes: gva:HMPREF0424_0340 or cst:CLOST_0588

53. Inosine 5'-triphosphate pyrophosphohydrolase, EC 3.6.1.-, 3.6.1.19, 3.6.1.8
   ITP + H2O -> PPi + 2 H+ + IMP  (cytosol)
   Genes: gva:HMPREF0424_0340 or cst:CLOST_0588

54. 5'-Nucleotidase, EC 3.1.3.5
   H2O + AMP -> Adenosine + Phosphate  (cytosol)
   Genes: bana:BARAN1_0251

55. 2'-Deoxyadenosine 5'-monophosphate phosphohydrolase, EC 3.1.3.5
   dAMP + H2O -> Deoxyadenosine + Phosphate  (cytosol)
   Genes: bana:BARAN1_0251

56. Glutamine Ribosylpyrophosphate 5-Phosphate Amidotransferase, EC 2.4.2.14
   H2O + L-Glutamine + PRPP -> 5-Phosphoribosylamine + PPi + L-Glutamate + H+  (cytosol)
   Genes: gva:HMPREF0424_1032

57. Phosphoribosylglycinamide Synthetase, EC 6.3.4.13
   ATP + Glycine + 5-Phosphoribosylamine -> GAR + ADP + Phosphate + H+  (cytosol)
   Genes: gva:HMPREF0424_1034

58. Adenylokinase, EC 2.7.4.3
   ATP + AMP + H+ <-> 2 ADP  (cytosol)
   Genes: gva:HMPREF0424_0272

59. P1,P4-Bis(5'-nucleosyl)-tetraphosphate nucleotidohydrolase, EC 3.6.1.17
   XppppX + H2O -> H+ + XMP + XTP  (cytosol)
   Genes: pas:Pars_2202

60. XTP pyrophosphohydrolase, EC 3.6.1.-, 3.6.1.19, 3.6.1.66
   XTP + H2O -> PPi + 2 H+ + XMP  (cytosol)
   Genes: gva:HMPREF0424_0340 or cst:CLOST_0588

61. Bis(5'-Nucleosyl)-Tetraphosphatase (Asymmetrical), EC 3.6.1.17
   GppppG + H2O -> GTP + H+ + GMP  (cytosol)
   Genes: pas:Pars_2202